De Novo Triacylglycerol Biosynthesis TG(18:0/20:1(11Z)/20:3(8Z,11Z,14Z)) (SMP0032960, PW033862)

Organism: Homo sapiens
Category: Metabolic

Description:
A triglyceride (TG, triacylglycerol, TAG, or triacylglyceride) is an ester derived from glycerol and three fatty acids. Triglycerides are the main constituents of body fat in humans and other animals, as well as vegetable fat. They are also present in the blood to enable the bidirectional transference of adipose fat and blood glucose from the liver, and are a major component of human skin oils. (Wikipedia) De novo biosynthesis of triglycerides is also known as the phosphatidic acid pathway, and it is mainly associated with the liver and adipose tissue. All membrane-localized enzymes are coloured dark green in the image. First, dihydroxyacetone phosphate (or glycerone phosphate) from glycolysis is used by the cytosolic enzyme glycerol-3-phosphate dehydrogenase [NAD(+)] to synthesize sn-glycerol 3-phosphate. Second, the mitochondrial outer membrane enzyme glycerol-3-phosphate acyltransferase esterifies an acyl-group to the sn-1 position of sn-glycerol 3-phosphate to form 1-acyl-sn-glycerol 3-phosphate (lysophosphatidic acid or LPA). The next three steps are localized to the endoplasmic reticulum membrane. The enzyme 1-acyl-sn-glycerol-3-phosphate acyltransferase converts LPA into phosphatidic acid (1,2-diacyl-sn-glycerol 3-phosphate) by esterifying an acyl-group to the sn-2 position of the glycerol backbone. Next, magnesium-dependent phosphatidate phosphatase catalyzes the conversion of phosphatidic acid into diacylglycerol. Last, the enzyme diacylglycerol O-acyltransferase synthesizes triacylglycerol from diacylglycerol and a fatty acyl-CoA.

Reactions and transport:
1. NADH + Dihydroxyacetone phosphate + Hydrogen Ion => NAD + Glycerol 3-phosphate; enzyme: Glycerol-3-phosphate dehydrogenase [NAD(+)], cytoplasmic (GPD1)
2. Stearoyl-CoA + Glycerol 3-phosphate => Coenzyme A + LPA(18:0/0:0); enzyme: Glycerol-3-phosphate acyltransferase 1, mitochondrial (GPAM)
3. LPA(18:0/0:0) + Gondoyl-CoA => Coenzyme A + PA(18:0/20:1(11Z)); enzyme: 1-acyl-sn-glycerol-3-phosphate acyltransferase alpha (AGPAT1)
4. Water + PA(18:0/20:1(11Z)) => Phosphate + DG(18:0/20:1(11Z)/0:0); enzyme: Phosphatidate phosphatase LPIN1 (LPIN1)
5. Dihomo-gamma-Linolenoyl-CoA + DG(18:0/20:1(11Z)/0:0) => Coenzyme A + TG(18:0/20:1(11Z)/20:3(8Z,11Z,14Z)); enzyme: Diacylglycerol O-acyltransferase 1 (DGAT1)

Linked pathways:
Glycolysis via Dihydroxyacetone phosphate

Proteins:
Glycerol-3-phosphate acyltransferase 1, mitochondrial (GPAM, Q9HCL2); Glycerol-3-phosphate dehydrogenase [NAD(+)], cytoplasmic (GPD1, P21695); 1-acyl-sn-glycerol-3-phosphate acyltransferase alpha (AGPAT1, Q99943); Diacylglycerol O-acyltransferase 1 (DGAT1, O75907); Phosphatidate phosphatase LPIN1 (LPIN1, Q14693)

Metabolites:
Coenzyme A; DG(18:0/20:1(11Z)/0:0); Dihomo-gamma-Linolenoyl-CoA; Dihydroxyacetone phosphate; Glycerol 3-phosphate; Gondoyl-CoA; Hydrogen Ion; LPA(18:0/0:0); NAD; NADH; PA(18:0/20:1(11Z)); Phosphate; Stearoyl-CoA; TG(18:0/20:1(11Z)/20:3(8Z,11Z,14Z)); Water

References:
PMID 18238778, PMID 21873652, PMID 16214399, PMID 8944226, PMID 24549054, PMID 7772607, PMID 14702039, PMID 17974005